MetaCyc:pyrimidine deoxyribonucleotide phosphorylation in an organism or community that the file does not name
Subsystem of Model Exported from COBRA Toolbox (emilpaulitz/PCM), a genome-scale metabolic model of an organism or community that the file does not name. It holds 3 reactions and 4 genes.

1. ATP:dCDP phosphotransferase, EC 2.7.4.6
   Adenosine 5-triphosphate + H+, proton + dCDP <=> Adenosine 5-diphosphate + dCTP  (chloroplast)
   Genes: LOC4352460 or lcl_NC_029267.1_prot_XP_015618263.1_1817 or lcl_NC_029267.1_prot_XP_025877982.1_1818

2. ATP:dTDP phosphotransferase, EC 2.7.4.6
   Adenosine 5-triphosphate + H+, proton + dTDP <=> Adenosine 5-diphosphate + dTTP  (chloroplast)
   Genes: LOC4352460 or lcl_NC_029267.1_prot_XP_015618263.1_1817 or lcl_NC_029267.1_prot_XP_025877982.1_1818

3. ATP:dTMP phosphotransferase, EC 2.7.4.12, 2.7.4.9
   Adenosine 5-triphosphate + H+, proton + dTMP => Adenosine 5-diphosphate + dTDP  (chloroplast)
   Genes: LOC4344056
   Note: Imported from aragem model, gpr from Uniprot